One subsystem of GCA_025148125.1 (dienerlab/2026_strain_course), a genome-scale metabolic model of an organism or community that the file does not name: 58 reactions and 19 genes.

- H2O + Sucrose => D-Glucose + D-Fructose in the cytosol. sucrose glucohydrolase (EC 3.2.1.26, 3.2.1.48), encoded by CP102267_1_1904 or CP102267_1_2580 or CP102267_1_2735 or CP102267_1_3084 or CP102267_1_3171 or CP102267_1_3231 or CP102267_1_33 or CP102267_1_3628 or CP102267_1_3734 or CP102267_1_867 or CP102267_1_920 or CP102267_1_922.
- D-Glucose + ATP => H+ + ADP + D-glucose-6-phosphate in the cytosol. ATP:D-glucose 6-phosphotransferase (EC 2.7.1.1, 2.7.1.2), encoded by CP102267_1_665.
- Glucose-1-phosphate <=> D-glucose-6-phosphate in the cytosol. alpha-D-Glucose 1-phosphate 1,6-phosphomutase (EC 5.4.2.2), encoded by CP102267_1_87.
- D-Glucose + ITP => H+ + D-glucose-6-phosphate + IDP in the cytosol. ITP:D-glucose 6-phosphotransferase (EC 2.7.1.1, 2.7.1.2), encoded by CP102267_1_665.
- D-Glucose + dATP => H+ + D-glucose-6-phosphate + dADP in the cytosol. dATP:D-glucose 6-phosphotransferase (EC 2.7.1.1, 2.7.1.2), encoded by CP102267_1_665.
- Maltose + Amylotriose <=> D-Glucose + Maltotetraose in the cytosol. Amylomaltase (maltotriose) (EC 2.4.1.25), encoded by CP102267_1_3169 or CP102267_1_3523.
- Maltose + Maltotetraose <=> D-Glucose + Maltopentaose in the cytosol. Amylomaltase (maltotetraose) (EC 2.4.1.25), encoded by CP102267_1_3169 or CP102267_1_3523.
- Maltose + Maltopentaose <=> D-Glucose + Maltohexaose in the cytosol. Amylomaltase (maltopentaose) (EC 2.4.1.25), encoded by CP102267_1_3169 or CP102267_1_3523.
- Maltose + Maltohexaose <=> D-Glucose + Maltoheptaose in the cytosol. Amylomaltase (maltohexaose) (EC 2.4.1.25), encoded by CP102267_1_3169 or CP102267_1_3523.
- ATP + D-Fructose => H+ + ADP + D-fructose-6-phosphate in the cytosol. ATP:D-fructose 6-phosphotransferase (EC 2.7.1.1, 2.7.1.2), encoded by CP102267_1_665.
- ITP + D-Fructose => H+ + IDP + D-fructose-6-phosphate in the cytosol. ITP:D-fructose 6-phosphotransferase (EC 2.7.1.1, 2.7.1.2), encoded by CP102267_1_665.
- D-Fructose + dATP => H+ + D-fructose-6-phosphate + dADP in the cytosol. dATP:D-fructose 6-phosphotransferase (EC 2.7.1.1, 2.7.1.2), encoded by CP102267_1_665.
- ATP + D-Fructose => H+ + ADP + 6-O-phosphonato-beta-D-fructofuranose in the cytosol. ATP:D-fructose 6-phosphotransferase (EC 2.7.1.1, 2.7.1.2), encoded by CP102267_1_665.
- ITP + D-Fructose => H+ + IDP + 6-O-phosphonato-beta-D-fructofuranose in the cytosol. ITP:D-fructose 6-phosphotransferase (EC 2.7.1.1, 2.7.1.2), encoded by CP102267_1_665.
- D-Fructose + dATP => H+ + dADP + 6-O-phosphonato-beta-D-fructofuranose in the cytosol. dATP:D-fructose 6-phosphotransferase (EC 2.7.1.1, 2.7.1.2), encoded by CP102267_1_665.
- Ribose 1-phosphate <=> ribose-5-phosphate in the cytosol. D-Ribose 1,5-phosphomutase (EC 5.4.2.7), encoded by CP102267_1_4223 or CP102267_1_87.
- ATP + D-Mannose => H+ + ADP + D-mannose-6-phosphate in the cytosol. ATP:D-mannose 6-phosphotransferase (EC 2.7.1.1, 2.7.1.2), encoded by CP102267_1_665.
- ITP + D-Mannose => H+ + IDP + D-mannose-6-phosphate in the cytosol. ITP:D-mannose 6-phosphotransferase (EC 2.7.1.1, 2.7.1.2), encoded by CP102267_1_665.
- dATP + D-Mannose => H+ + dADP + D-mannose-6-phosphate in the cytosol. dATP:D-mannose 6-phosphotransferase (EC 2.7.1.1, 2.7.1.2), encoded by CP102267_1_665.
- ATP + GLUM => H+ + ADP + D-Glucosamine phosphate in the cytosol. ATP:D-glucosamine 6-phosphotransferase (EC 2.7.1.1, 2.7.1.2), encoded by CP102267_1_665.
- ITP + GLUM => H+ + IDP + D-Glucosamine phosphate in the cytosol. ITP:D-glucosamine 6-phosphotransferase (EC 2.7.1.1, 2.7.1.2), encoded by CP102267_1_665.
- dATP + GLUM => H+ + D-Glucosamine phosphate + dADP in the cytosol. dATP:D-glucosamine 6-phosphotransferase (EC 2.7.1.1, 2.7.1.2), encoded by CP102267_1_665.
- ATP + D-Hexose => ADP + D-Hexose 6-phosphate in the cytosol. ATP:D-hexose 6-phosphotransferase (EC 2.7.1.1, 2.7.1.2), encoded by CP102267_1_665.
- ITP + D-Hexose => IDP + D-Hexose 6-phosphate in the cytosol. ITP:D-hexose 6-phosphotransferase (EC 2.7.1.1, 2.7.1.2), encoded by CP102267_1_665.
- dATP + D-Hexose => dADP + D-Hexose 6-phosphate in the cytosol. dATP:D-hexose 6-phosphotransferase (EC 2.7.1.1, 2.7.1.2), encoded by CP102267_1_665.
- ATP + Sorbitol => H+ + ADP + Sorbitol 6-phosphate in the cytosol. ATP:D-hexose 6-phosphotransferase (EC 2.7.1.1, 2.7.1.2), encoded by CP102267_1_665.
- ITP + Sorbitol => H+ + IDP + Sorbitol 6-phosphate in the cytosol. ITP:D-hexose 6-phosphotransferase (EC 2.7.1.1, 2.7.1.2), encoded by CP102267_1_665.
- Sorbitol + dATP => H+ + dADP + Sorbitol 6-phosphate in the cytosol. dATP:D-hexose 6-phosphotransferase (EC 2.7.1.1, 2.7.1.2), encoded by CP102267_1_665.
- alpha-D-Hexose 1-phosphate <=> alpha-D-Hexose 6-phosphate in the cytosol. alpha-D-Hexose 1-phosphate 1,6-phosphomutase (EC 5.4.2.2), encoded by CP102267_1_87.
- H2O + Amylotriose => Maltose + D-Glucose in the cytosol. Maltodextrin glucosidase (maltotriose) (EC 3.2.1.20), encoded by CP102267_1_3171 or CP102267_1_3231 or CP102267_1_867 or CP102267_1_920 or CP102267_1_922.
- H2O + Maltose => 2 D-Glucose in the cytosol. maltose glucohydrolase (EC 3.2.1.20), encoded by CP102267_1_3171 or CP102267_1_3231 or CP102267_1_867 or CP102267_1_920 or CP102267_1_922.
- Phosphate + Starch => Glucose-1-phosphate + Amylose in the cytosol. 1,4-alpha-D-Glucan:orthophosphate alpha-D-glucosyltransferase (EC 2.4.1.1), encoded by CP102267_1_229 or CP102267_1_93.
- Phosphate + branching glycogen <=> Glucose-1-phosphate + glycogen(n-1)branch in the cytosol. glycogen phosphorylase (EC 2.4.1.1), encoded by CP102267_1_229 or CP102267_1_93.
- Glucose-1-phosphate <=> beta-D-Glucose 6-phosphate in the cytosol. alpha-D-glucose 1,6-phosphomutase (EC 5.4.2.2), encoded by CP102267_1_87.
- 5 H2O + Dextrin => 6 D-Glucose in the cytosol. Maltodextrin glucosidase (dextrin) (EC 3.2.1.20), encoded by CP102267_1_3171 or CP102267_1_3231 or CP102267_1_867 or CP102267_1_920 or CP102267_1_922.
- H2O + alpha-Maltose => 2 ALPHA-D-GLUCOSE in the cytosol. maltose glucohydrolase (EC 3.2.1.20), encoded by CP102267_1_3171 or CP102267_1_3231 or CP102267_1_867 or CP102267_1_920 or CP102267_1_922.
- ITP + ALPHA-D-GLUCOSE => H+ + IDP + 6-O-phosphonato-alpha-D-glucopyranose in the cytosol. ITP:D-glucose 6-phosphotransferase (EC 2.7.1.1, 2.7.1.2), encoded by CP102267_1_665.
- dATP + ALPHA-D-GLUCOSE => H+ + dADP + 6-O-phosphonato-alpha-D-glucopyranose in the cytosol. dATP:D-glucose 6-phosphotransferase (EC 2.7.1.1, 2.7.1.2), encoded by CP102267_1_665.
- ATP + ALPHA-D-GLUCOSE => H+ + ADP + 6-O-phosphonato-alpha-D-glucopyranose in the cytosol. ATP:alpha-D-glucose 6-phosphotransferase (EC 2.7.1.1, 2.7.1.2), encoded by CP102267_1_665.
- H2O + beta-Maltose => 2 ALPHA-D-GLUCOSE in the cytosol. maltose glucohydrolase (EC 3.2.1.20), encoded by CP102267_1_3171 or CP102267_1_3231 or CP102267_1_867 or CP102267_1_920 or CP102267_1_922.
- H2O + Sucrose => beta-D-Glucose + D-Fructose in the cytosol. sucrose glucohydrolase (EC 3.2.1.20), encoded by CP102267_1_3171 or CP102267_1_3231 or CP102267_1_867 or CP102267_1_920 or CP102267_1_922.
- beta-D-Glucose + ATP => H+ + ADP + beta-D-Glucose 6-phosphate in the cytosol. ATP:beta-D-glucose 6-phosphotransferase (EC 2.7.1.1, 2.7.1.2), encoded by CP102267_1_665.
- beta-D-Glucose + ITP => H+ + IDP + beta-D-Glucose 6-phosphate in the cytosol. ITP:D-glucose 6-phosphotransferase (EC 2.7.1.1, 2.7.1.2), encoded by CP102267_1_665.
- beta-D-Glucose + dATP => H+ + dADP + beta-D-Glucose 6-phosphate in the cytosol. dATP:D-glucose 6-phosphotransferase (EC 2.7.1.1, 2.7.1.2), encoded by CP102267_1_665.
- H2O + Sucrose => D-Fructose + ALPHA-D-GLUCOSE in the cytosol. sucrose glucohydrolase (EC 3.2.1.20), encoded by CP102267_1_3171 or CP102267_1_3231 or CP102267_1_867 or CP102267_1_920 or CP102267_1_922.
- Ribose 1-phosphate <=> alpha-D-Ribose 5-phosphate in the cytosol. D-Ribose 1,5-phosphomutase (EC 5.4.2.7), encoded by CP102267_1_4223 or CP102267_1_87.
- ATP + ALPHA-D-MANNOSE => H+ + ADP + D-mannose-6-phosphate in the cytosol. ATP:D-mannose 6-phosphotransferase (EC 2.7.1.1, 2.7.1.2), encoded by CP102267_1_665.
- ATP + beta-D-Mannose => H+ + ADP + D-mannose-6-phosphate in the cytosol. ATP:D-mannose 6-phosphotransferase (EC 2.7.1.1, 2.7.1.2), encoded by CP102267_1_665.
- ITP + ALPHA-D-MANNOSE => H+ + IDP + D-mannose-6-phosphate in the cytosol. ITP:D-mannose 6-phosphotransferase (EC 2.7.1.1, 2.7.1.2), encoded by CP102267_1_665.
- ITP + beta-D-Mannose => H+ + IDP + D-mannose-6-phosphate in the cytosol. ITP:D-mannose 6-phosphotransferase (EC 2.7.1.1, 2.7.1.2), encoded by CP102267_1_665.
- dATP + ALPHA-D-MANNOSE => H+ + dADP + D-mannose-6-phosphate in the cytosol. dATP:D-mannose 6-phosphotransferase (EC 2.7.1.1, 2.7.1.2), encoded by CP102267_1_665.
- dATP + beta-D-Mannose => H+ + dADP + D-mannose-6-phosphate in the cytosol. dATP:D-mannose 6-phosphotransferase (EC 2.7.1.1, 2.7.1.2), encoded by CP102267_1_665.
- ATP + beta-D-Glucosamine => H+ + ADP + D-Glucosamine phosphate in the cytosol. ATP:D-glucosamine 6-phosphotransferase (EC 2.7.1.1, 2.7.1.2), encoded by CP102267_1_665.
- ITP + beta-D-Glucosamine => H+ + IDP + D-Glucosamine phosphate in the cytosol. ITP:D-glucosamine 6-phosphotransferase (EC 2.7.1.1, 2.7.1.2), encoded by CP102267_1_665.
- dATP + beta-D-Glucosamine => H+ + D-Glucosamine phosphate + dADP in the cytosol. dATP:D-glucosamine 6-phosphotransferase (EC 2.7.1.1, 2.7.1.2), encoded by CP102267_1_665.
- ATP + FRUCTOSE => H+ + ADP + 6-O-phosphonato-beta-D-fructofuranose in the cytosol. ATP:D-fructose 6-phosphotransferase (EC 2.7.1.1, 2.7.1.2), encoded by CP102267_1_665.
- Phosphate + Dextrin => Glucose-1-phosphate + Amylose in the cytosol. R06185 (EC 2.4.1.1), encoded by CP102267_1_229 or CP102267_1_93.
- 3 H2O + Maltodextrin => 4 D-Glucose in the cytosol. maltodextrin glucosidase (EC 3.2.1.20), encoded by CP102267_1_3171 or CP102267_1_3231 or CP102267_1_867 or CP102267_1_920 or CP102267_1_922.

Genes: CP102267_1_3171, CP102267_1_3231, CP102267_1_867, CP102267_1_920, CP102267_1_922, CP102267_1_665, CP102267_1_1904, CP102267_1_2580, CP102267_1_2735, CP102267_1_3084, CP102267_1_33, CP102267_1_3628, CP102267_1_3734, CP102267_1_87, CP102267_1_4223, CP102267_1_229, CP102267_1_93, CP102267_1_3169, CP102267_1_3523

Subsystem: glycogen degradation I